Glycerophospholipid metabolism in Helicobacter typhlonius (part 2 of 2)
Subsystem of Helicobacter typhlonius ATCC BAA 367 (ModelSEED/AGORA2_models), a genome-scale metabolic model of Helicobacter typhlonius. It holds 171 reactions and 13 genes.
The model file names no subsystems; reactions are grouped by the subsystem or pathway that their identifiers have in BiGG, VMH, KEGG or MetaCyc, so a group may be only a fragment of its pathway.

84. Phosphatidylglycerol synthase (n-C12:0) (PGSA120), EC 2.7.8.5
   CDP-1,2-didodecanoylglycerol + Glycerol 3-phosphate => CMP + H+ + Phosphatidylglycerophosphate (didodecanoyl, n-C12:0)  (cytoplasm)
   Genes: pgsA [BN2458_RS03465]
   MetaNetX MNXR69692

85. phosphatidylglycerol phosphate phosphatase (n-C14:0) (PGPP120), EC 3.1.3.27
   H2O + Phosphatidylglycerophosphate (didodecanoyl, n-C12:0) => Phosphatidylglycerol (didodecanoyl, n-C12:0) + phosphate  (cytoplasm)
   Genes: BN2458_RS02195
   MetaNetX MNXR69680

86. Phosphatidylserine syntase (n-C12:0) (PSSA120), EC 2.7.8.8
   CDP-1,2-didodecanoylglycerol + L-serine => CMP + H+ + phosphatidylserine (didodecanoyl, n-C12:0)  (cytoplasm)
   Genes: pssA [BN2458_RS01305]
   MetaNetX MNXR69812

87. Phosphatidylserine decarboxylase (n-C12:0) (PSD120), EC 4.1.1.65
   H+ + phosphatidylserine (didodecanoyl, n-C12:0) => CO2 + phosphatidylethanolamine (didodecanoyl, n-C12:0)  (cytoplasm)
   Genes: BN2458_RS04610
   MetaNetX MNXR84034

88. diacylglycerol kinase (n-C14:0) (DAGK140), EC 2.7.1.107
   1,2-Diacyl-sn-glycerol (ditetradecanoyl, n-C14:0) + ATP => ADP + H+ + 1,2-ditetradecanoyl-sn-glycerol 3-phosphate  (cytoplasm)
   Genes: BN2458_RS03480
   MetaNetX MNXR94180

89. diacylglycerol kinase (n-C14:1) (DAGK141), EC 2.7.1.107
   1,2-Diacyl-sn-glycerol (ditetradec-7-enoyl, n-C14:1) + ATP => ADP + H+ + 1,2-ditetradec-7-enoyl-sn-glycerol 3-phosphate  (cytoplasm)
   Genes: BN2458_RS03480
   MetaNetX MNXR94181

90. CDP-diacylglycerol synthetase (n-C14:1) (DASYN141), EC 2.7.7.41
   CTP + H+ + 1,2-ditetradec-7-enoyl-sn-glycerol 3-phosphate => CDP-1,2-ditetradec-7-enoylglycerol + Diphosphate  (cytoplasm)
   Genes: BN2458_RS02535
   MetaNetX MNXR68649

91. Phosphatidylglycerol synthase (n-C14:1) (PGSA141), EC 2.7.8.5
   CDP-1,2-ditetradec-7-enoylglycerol + Glycerol 3-phosphate => CMP + H+ + Phosphatidylglycerophosphate (ditetradec-7-enoyl, n-C14:1)  (cytoplasm)
   Genes: pgsA [BN2458_RS03465]
   MetaNetX MNXR69694

92. phosphatidylglycerol phosphate phosphatase (n-C14:1) (PGPP141), EC 3.1.3.27
   H2O + Phosphatidylglycerophosphate (ditetradec-7-enoyl, n-C14:1) => Phosphatidylglycerol (ditetradec-7-enoyl, n-C14:1) + phosphate  (cytoplasm)
   Genes: BN2458_RS02195
   MetaNetX MNXR94244

93. Phosphatidylserine syntase (n-C14:1) (PSSA141), EC 2.7.8.8
   CDP-1,2-ditetradec-7-enoylglycerol + L-serine => CMP + H+ + phosphatidylserine (ditetradec-7-enoyl, n-C14:1)  (cytoplasm)
   Genes: pssA [BN2458_RS01305]
   MetaNetX MNXR69814

94. Phosphatidylserine decarboxylase (n-C14:1) (PSD141), EC 4.1.1.65
   H+ + phosphatidylserine (ditetradec-7-enoyl, n-C14:1) => CO2 + phosphatidylethanolamine (ditetradec-7-enoyl, n-C14:1)  (cytoplasm)
   Genes: BN2458_RS04610
   MetaNetX MNXR94266

95. diacylglycerol kinase (n-C16:0) (DAGK160), EC 2.7.1.107
   1,2-Diacyl-sn-glycerol (dihexadecanoyl, n-C16:0) + ATP => ADP + H+ + 1,2-dihexadecanoyl-sn-glycerol 3-phosphate  (cytoplasm)
   Genes: BN2458_RS03480
   MetaNetX MNXR82117

96. diacylglycerol kinase (n-C16:1) (DAGK161), EC 2.7.1.107
   1,2-Diacyl-sn-glycerol (dihexadec-9-enoyl, n-C16:1) + ATP => ADP + H+ + 1,2-dihexadec-9-enoyl-sn-glycerol 3-phosphate  (cytoplasm)
   Genes: BN2458_RS03480
   MetaNetX MNXR94182

97. CDP-diacylglycerol synthetase (n-C16:1) (DASYN161), EC 2.7.7.41
   CTP + H+ + 1,2-dihexadec-9-enoyl-sn-glycerol 3-phosphate => CDP-1,2-dihexadec-9-enoylglycerol + Diphosphate  (cytoplasm)
   Genes: BN2458_RS02535
   MetaNetX MNXR68652

98. Phosphatidylglycerol synthase (n-C16:1) (PGSA161), EC 2.7.8.5
   CDP-1,2-dihexadec-9-enoylglycerol + Glycerol 3-phosphate => CMP + H+ + Phosphatidylglycerophosphate (dihexadec-9-enoyl, n-C16:1)  (cytoplasm)
   Genes: pgsA [BN2458_RS03465]
   MetaNetX MNXR69697

99. phosphatidylglycerol phosphate phosphatase (n-C16:1) (PGPP161), EC 3.1.3.27
   H2O + Phosphatidylglycerophosphate (dihexadec-9-enoyl, n-C16:1) => Phosphatidylglycerol (dihexadec-9-enoyl, n-C16:1) + phosphate  (cytoplasm)
   Genes: BN2458_RS02195
   MetaNetX MNXR69685

100. Phosphatidylserine syntase (n-C16:1) (PSSA161), EC 2.7.8.8
   CDP-1,2-dihexadec-9-enoylglycerol + L-serine => CMP + H+ + phosphatidylserine (dihexadec-9-enoyl, n-C16:1)  (cytoplasm)
   Genes: pssA [BN2458_RS01305]
   MetaNetX MNXR69816

101. Phosphatidylserine decarboxylase (n-C16:1) (PSD161), EC 4.1.1.65
   H+ + phosphatidylserine (dihexadec-9-enoyl, n-C16:1) => CO2 + phosphatidylethanolamine (dihexadec-9enoyl, n-C16:1)  (cytoplasm)
   Genes: BN2458_RS04610
   MetaNetX MNXR84036

102. diacylglycerol kinase (n-C18:0) (DAGK180), EC 2.7.1.107
   1,2-Diacyl-sn-glycerol (dioctadecanoyl, n-C18:0) + ATP => ADP + H+ + 1,2-dioctadecanoyl-sn-glycerol 3-phosphate  (cytoplasm)
   Genes: BN2458_RS03480
   MetaNetX MNXR94183

103. diacylglycerol kinase (n-C18:1) (DAGK181), EC 2.7.1.107
   1,2-Diacyl-sn-glycerol (dioctadec-11-enoyl, n-C18:1) + ATP => ADP + H+ + 1,2-dioctadec-11-enoyl-sn-glycerol 3-phosphate  (cytoplasm)
   Genes: BN2458_RS03480
   MetaNetX MNXR94184

104. CDP-diacylglycerol synthetase (n-C18:1) (DASYN181), EC 2.7.7.41
   CTP + H+ + 1,2-dioctadec-11-enoyl-sn-glycerol 3-phosphate => CDP-1,2-dioctadec-11-enoylglycerol + Diphosphate  (cytoplasm)
   Genes: BN2458_RS02535
   MetaNetX MNXR68654

105. Phosphatidylglycerol synthase (n-C18:1) (PGSA181), EC 2.7.8.5
   CDP-1,2-dioctadec-11-enoylglycerol + Glycerol 3-phosphate => CMP + H+ + Phosphatidylglycerophosphate (dioctadec-11-enoyl, n-C18:1)  (cytoplasm)
   Genes: pgsA [BN2458_RS03465]
   MetaNetX MNXR69699

106. phosphatidylglycerol phosphate phosphatase (n-C18:1) (PGPP181), EC 3.1.3.27
   H2O + Phosphatidylglycerophosphate (dioctadec-11-enoyl, n-C18:1) => Phosphatidylglycerol (dioctadec-11-enoyl, n-C18:1) + phosphate  (cytoplasm)
   Genes: BN2458_RS02195
   MetaNetX MNXR69687

107. Phosphatidylserine syntase (n-C18:1) (PSSA181), EC 2.7.8.8
   CDP-1,2-dioctadec-11-enoylglycerol + L-serine => CMP + H+ + phosphatidylserine (dioctadec-11-enoyl, n-C18:1)  (cytoplasm)
   Genes: pssA [BN2458_RS01305]
   MetaNetX MNXR69818

108. Phosphatidylserine decarboxylase (n-C18:1) (PSD181), EC 4.1.1.65
   H+ + phosphatidylserine (dioctadec-11-enoyl, n-C18:1) => CO2 + phosphatidylethanolamine (dioctadec-11-enoyl, n-C18:1)  (cytoplasm)
   Genes: BN2458_RS04610
   MetaNetX MNXR69807

109. anteisoheptadecanoyl-Diacylglycerol kinase (IAHDGK), EC 2.7.1.107
   1,2-Dianteisoheptadecanoyl-sn-glycerol + ATP => ADP + H+ + 1,2-dianteisoheptadecanoyl-sn-glycerol 3-phosphate (14-methyl-hexadecanoyl, anteiso-C17)  (cytoplasm)
   Genes: BN2458_RS03480
   MetaNetX MNXR28711

110. anteisopentadecanoyl-Diacylglycerol kinase (IAPDGK), EC 2.7.1.107
   1,2-Dianteisopentadecanoyl-sn-glycerol + ATP => ADP + H+ + 1,2-dianteisopentadecanoyl-sn-glycerol 3-phosphate (12-methyl-tetradecanoyl, anteiso-C15)  (cytoplasm)
   Genes: BN2458_RS03480
   MetaNetX MNXR28714

111. isoheptadecanoyl-Diacylglycerol kinase (IHDGK), EC 2.7.1.107
   1,2-Diisoheptadecanoyl-sn-glycerol + ATP => ADP + H+ + 1,2-diisoheptadecanoyl-sn-glycerol 3-phosphate (15-methyl-hexadecanoyl, iso-C17)  (cytoplasm)
   Genes: BN2458_RS03480
   MetaNetX MNXR28710

112. isohexadecanoyl-Diacylglycerol kinase (IHXDGK), EC 2.7.1.107
   1,2-Diisohexadecanoyl-sn-glycerol + ATP => ADP + H+ + 1,2-diisohexadecanoyl-sn-glycerol 3-phosphate (14-methyl-pentadecanoyl, iso-C16)  (cytoplasm)
   Genes: BN2458_RS03480
   MetaNetX MNXR28715

113. isopentadecanoyl-Diacylglycerol kinase (IPDGK), EC 2.7.1.107
   1,2-Diisopentadecanoyl-sn-glycerol + ATP => ADP + H+ + 1,2-diisopentadecanoyl-sn-glycerol 3-phosphate (13-methyl-tetradecanoyl, iso-C15)  (cytoplasm)
   Genes: BN2458_RS03480
   MetaNetX MNXR28713

114. isotetradecanoyl-Diacylglycerol kinase (ITDGK), EC 2.7.1.107
   1,2-Diisotetradecanoyl-sn-glycerol + ATP => ADP + H+ + 1,2-diisotetradecanoyl-sn-glycerol 3-phosphate (12-methyl-tridecanoyl, iso-C14)  (cytoplasm)
   Genes: BN2458_RS03480
   MetaNetX MNXR28712

115. Lysophospholipase L1 (2-acylglycerophosphoethanolamine, n-C12:0) (LPLIPAL1E120), EC 3.1.1.5
   1-Acyl-sn-glycero-3-phosphoethanolamine (n-C12:0) + H2O => laurate + sn-Glycero-3-phosphoethanolamine + H+  (cytoplasm)
   Genes: BN2458_RS01885
   MetaNetX MNXR94194

116. Lysophospholipase L1 (2-acylglycerophosphoethanolamine, n-C14:0) (LPLIPAL1E140), EC 3.1.1.5
   1-Acyl-sn-glycero-3-phosphoethanolamine (n-C14:0) + H2O => sn-Glycero-3-phosphoethanolamine + H+ + tetradecanoate (n-C14:0)  (cytoplasm)
   Genes: BN2458_RS01885
   MetaNetX MNXR3277

117. Lysophospholipase L1 (2-acylglycerophosphoethanolamine, n-C14:1) (LPLIPAL1E141), EC 3.1.1.5
   1-Acyl-sn-glycero-3-phosphoethanolamine (n-C14:1) + H2O => sn-Glycero-3-phosphoethanolamine + H+ + tetradecenoate (n-C14:1)  (cytoplasm)
   Genes: BN2458_RS01885
   MetaNetX MNXR94195

118. Lysophospholipase L1 (2-acylglycerophosphoethanolamine, n-C16:0) (LPLIPAL1E160), EC 3.1.1.5
   1-Acyl-sn-glycero-3-phosphoethanolamine (n-C16:0) + H2O => sn-Glycero-3-phosphoethanolamine + H+ + Hexadecanoate (n-C16:0)  (cytoplasm)
   Genes: BN2458_RS01885
   MetaNetX MNXR3279

119. Lysophospholipase L1 (2-acylglycerophosphoethanolamine, n-C16:1) (LPLIPAL1E161), EC 3.1.1.5
   1-Acyl-sn-glycero-3-phosphoethanolamine (n-C16:1) + H2O => sn-Glycero-3-phosphoethanolamine + H+ + Hexadecenoate (n-C16:1)  (cytoplasm)
   Genes: BN2458_RS01885
   MetaNetX MNXR94196

120. Lysophospholipase L1 (2-acylglycerophosphoethanolamine, n-C18:0) (LPLIPAL1E180), EC 3.1.1.5
   1-Acyl-sn-glycero-3-phosphoethanolamine (n-C18:0) + H2O => sn-Glycero-3-phosphoethanolamine + H+ + octadecanoate (n-C18:0)  (cytoplasm)
   Genes: BN2458_RS01885
   MetaNetX MNXR80382

121. Lysophospholipase L1 (2-acylglycerophosphoethanolamine, n-C18:1) (LPLIPAL1E181), EC 3.1.1.5
   1-Acyl-sn-glycero-3-phosphoethanolamine (n-C18:1) + H2O => sn-Glycero-3-phosphoethanolamine + H+ + octadecenoate (n-C18:1)  (cytoplasm)
   Genes: BN2458_RS01885
   MetaNetX MNXR80383

122. Lysophospholipase L1 (2-acylglycerophosphoglycerol, n-C12:0) (LPLIPAL1G120), EC 3.1.1.5
   1-Acyl-sn-glycero-3-phosphoglycerol (n-C12:0) + H2O => laurate + Glycerophosphoglycerol + H+  (cytoplasm)
   Genes: BN2458_RS01885
   MetaNetX MNXR94197

123. Lysophospholipase L1 (2-acylglycerophosphoglycerol, n-C14:0) (LPLIPAL1G140), EC 3.1.1.5
   1-Acyl-sn-glycero-3-phosphoglycerol (n-C14:0) + H2O => Glycerophosphoglycerol + H+ + tetradecanoate (n-C14:0)  (cytoplasm)
   Genes: BN2458_RS01885
   MetaNetX MNXR94198

124. Lysophospholipase L1 (2-acylglycerophosphoglycerol, n-C14:1) (LPLIPAL1G141), EC 3.1.1.5
   1-Acyl-sn-glycero-3-phosphoglycerol (n-C14:1) + H2O => Glycerophosphoglycerol + H+ + tetradecenoate (n-C14:1)  (cytoplasm)
   Genes: BN2458_RS01885
   MetaNetX MNXR94199

125. Lysophospholipase L1 (2-acylglycerophosphoglycerol, n-C16:0) (LPLIPAL1G160), EC 3.1.1.5
   1-Acyl-sn-glycero-3-phosphoglycerol (n-C16:0) + H2O => Glycerophosphoglycerol + H+ + Hexadecanoate (n-C16:0)  (cytoplasm)
   Genes: BN2458_RS01885
   MetaNetX MNXR94200

126. Lysophospholipase L1 (2-acylglycerophosphoglycerol, n-C16:1) (LPLIPAL1G161), EC 3.1.1.5
   1-Acyl-sn-glycero-3-phosphoglycerol (n-C16:1) + H2O => Glycerophosphoglycerol + H+ + Hexadecenoate (n-C16:1)  (cytoplasm)
   Genes: BN2458_RS01885
   MetaNetX MNXR94201

127. Lysophospholipase L1 (2-acylglycerophosphoglycerol, n-C18:0) (LPLIPAL1G180), EC 3.1.1.5
   1-Acyl-sn-glycero-3-phosphoglycerol (n-C18:0) + H2O => Glycerophosphoglycerol + H+ + octadecanoate (n-C18:0)  (cytoplasm)
   Genes: BN2458_RS01885
   MetaNetX MNXR94202

128. Lysophospholipase L1 (2-acylglycerophosphoglycerol, n-C18:1) (LPLIPAL1G181), EC 3.1.1.5
   1-Acyl-sn-glycero-3-phosphoglycerol (n-C18:1) + H2O => Glycerophosphoglycerol + H+ + octadecenoate (n-C18:1)  (cytoplasm)
   Genes: BN2458_RS01885
   MetaNetX MNXR69346

129. Lysophospholipase L2 (2-acylglycerophosphotidate, n-C12:0) (LPLIPAL2A120), EC 3.1.1.5
   2-dodecanoyl-sn-glycerol 3-phosphate + H2O => laurate + Glycerol 3-phosphate + 2 H+  (cytoplasm)
   Genes: BN2458_RS01885
   MetaNetX MNXR69347

130. glycerol-3-phosphate acyltransferase (C12:0) (G3PAT120), EC 2.3.1.15
   Dodecanoyl-ACP (n-C12:0ACP) + Glycerol 3-phosphate => 1-acyl-sn-glycerol 3-phosphate(2-) + acyl carrier protein  (cytoplasm)
   Genes: plsY [BN2458_RS01210] and plsX [BN2458_RS08240]
   MetaNetX MNXR55513

131. 1-tetradecanoyl-sn-glycerol 3-phosphate O-acyltransferase (n-C12:0) (AGPAT120), EC 2.3.1.51
   1-acyl-sn-glycerol 3-phosphate(2-) + Dodecanoyl-ACP (n-C12:0ACP) => acyl carrier protein + 1,2-didodecanoyl-sn-glycerol 3-phosphate  (cytoplasm)
   Genes: BN2458_RS03725
   MetaNetX MNXR68311

132. Lysophospholipase L1 (2-acylglycerophosphotidate, n-C12:0) (LPLIPAL1A120), EC 3.1.1.5
   1-acyl-sn-glycerol 3-phosphate(2-) + H2O => laurate + Glycerol 3-phosphate + H+  (cytoplasm)
   Genes: BN2458_RS01885
   MetaNetX MNXR3269

133. glycerol-3-phosphate acyltransferase (C14:0) (G3PAT140), EC 2.3.1.15
   Glycerol 3-phosphate + Myristoyl-ACP (n-C14:0ACP) => 1-tetradecanoyl-sn-glycerol 3-phosphate + acyl carrier protein  (cytoplasm)
   Genes: plsY [BN2458_RS01210] and plsX [BN2458_RS08240]
   MetaNetX MNXR69065

134. 1-tetradecanoyl-sn-glycerol 3-phosphate O-acyltransferase (n-C14:0) (AGPAT140), EC 2.3.1.51
   1-tetradecanoyl-sn-glycerol 3-phosphate + Myristoyl-ACP (n-C14:0ACP) => acyl carrier protein + 1,2-ditetradecanoyl-sn-glycerol 3-phosphate  (cytoplasm)
   Genes: BN2458_RS03725
   MetaNetX MNXR81582

135. Lysophospholipase L1 (2-acylglycerophosphotidate, n-C14:0) (LPLIPAL1A140), EC 3.1.1.5
   1-tetradecanoyl-sn-glycerol 3-phosphate + H2O => Glycerol 3-phosphate + H+ + tetradecanoate (n-C14:0)  (cytoplasm)
   Genes: BN2458_RS01885
   MetaNetX MNXR3270

136. glycerol-3-phosphate acyltransferase (C14:1) (G3PAT141), EC 2.3.1.15
   Glycerol 3-phosphate + cis-tetradec-7-enoyl-[acyl-carrier protein] (n-C14:1) => 1-tetradec-7-enoyl-sn-glycerol 3-phosphate + acyl carrier protein  (cytoplasm)
   Genes: plsY [BN2458_RS01210] and plsX [BN2458_RS08240]
   MetaNetX MNXR69066

137. 1-tetradec-7-enoyl-sn-glycerol 3-phosphate O-acyltransferase (n-C14:1) (AGPAT141), EC 2.3.1.51
   1-tetradec-7-enoyl-sn-glycerol 3-phosphate + cis-tetradec-7-enoyl-[acyl-carrier protein] (n-C14:1) => acyl carrier protein + 1,2-ditetradec-7-enoyl-sn-glycerol 3-phosphate  (cytoplasm)
   Genes: BN2458_RS03725
   MetaNetX MNXR68313

138. Lysophospholipase L1 (2-acylglycerophosphotidate, n-C14:1) (LPLIPAL1A141), EC 3.1.1.5
   1-tetradec-7-enoyl-sn-glycerol 3-phosphate + H2O => Glycerol 3-phosphate + H+ + tetradecenoate (n-C14:1)  (cytoplasm)
   Genes: BN2458_RS01885
   MetaNetX MNXR69333

139. glycerol-3-phosphate acyltransferase (C16:0) (G3PAT160), EC 2.3.1.15
   Glycerol 3-phosphate + Palmitoyl-ACP (n-C16:0ACP) => 1-hexadecanoyl-sn-glycerol 3-phosphate + acyl carrier protein  (cytoplasm)
   Genes: plsX [BN2458_RS08240] and plsY [BN2458_RS01210]
   MetaNetX MNXR69067

140. 1-hexadecanoyl-sn-glycerol 3-phosphate O-acyltransferase (n-C16:0) (AGPAT160), EC 2.3.1.51
   1-hexadecanoyl-sn-glycerol 3-phosphate + Palmitoyl-ACP (n-C16:0ACP) => acyl carrier protein + 1,2-dihexadecanoyl-sn-glycerol 3-phosphate  (cytoplasm)
   Genes: BN2458_RS03725
   MetaNetX MNXR81583

141. Lysophospholipase L1 (2-acylglycerophosphotidate, n-C16:0) (LPLIPAL1A160), EC 3.1.1.5
   1-hexadecanoyl-sn-glycerol 3-phosphate + H2O => Glycerol 3-phosphate + H+ + Hexadecanoate (n-C16:0)  (cytoplasm)
   Genes: BN2458_RS01885
   MetaNetX MNXR69334

142. glycerol-3-phosphate acyltransferase (C16:1) (G3PAT161), EC 2.3.1.15
   Glycerol 3-phosphate + cis-hexadec-9-enoyl-[acyl-carrier protein] (n-C16:1) => 1-hexadec-9-enoyl-sn-glycerol 3-phosphate + acyl carrier protein  (cytoplasm)
   Genes: plsY [BN2458_RS01210] and plsX [BN2458_RS08240]
   MetaNetX MNXR82925

143. 1-hexadec-7-enoyl-sn-glycerol 3-phosphate O-acyltransferase (n-C16:1) (AGPAT161), EC 2.3.1.51
   1-hexadec-9-enoyl-sn-glycerol 3-phosphate + cis-hexadec-9-enoyl-[acyl-carrier protein] (n-C16:1) => acyl carrier protein + 1,2-dihexadec-9-enoyl-sn-glycerol 3-phosphate  (cytoplasm)
   Genes: BN2458_RS03725
   MetaNetX MNXR81585

144. Lysophospholipase L1 (2-acylglycerophosphotidate, n-C16:1) (LPLIPAL1A161), EC 3.1.1.5
   1-hexadec-9-enoyl-sn-glycerol 3-phosphate + H2O => Glycerol 3-phosphate + H+ + Hexadecenoate (n-C16:1)  (cytoplasm)
   Genes: BN2458_RS01885
   MetaNetX MNXR80380

145. glycerol-3-phosphate acyltransferase (C18:0) (G3PAT180), EC 2.3.1.15
   Glycerol 3-phosphate + Octadecanoyl-ACP (n-C18:0ACP) => 1-octadecanoyl-sn-glycerol 3-phosphate + acyl carrier protein  (cytoplasm)
   Genes: plsX [BN2458_RS08240] and plsY [BN2458_RS01210]
   MetaNetX MNXR82926

146. 1-octadecanoyl-sn-glycerol 3-phosphate O-acyltransferase (n-C18:0) (AGPAT180), EC 2.3.1.51
   1-octadecanoyl-sn-glycerol 3-phosphate + Octadecanoyl-ACP (n-C18:0ACP) => acyl carrier protein + 1,2-dioctadecanoyl-sn-glycerol 3-phosphate  (cytoplasm)
   Genes: BN2458_RS03725
   MetaNetX MNXR81586

147. Lysophospholipase L1 (2-acylglycerophosphotidate, n-C18:0) (LPLIPAL1A180), EC 3.1.1.5
   1-octadecanoyl-sn-glycerol 3-phosphate + H2O => Glycerol 3-phosphate + H+ + octadecanoate (n-C18:0)  (cytoplasm)
   Genes: BN2458_RS01885
   MetaNetX MNXR69336

148. glycerol-3-phosphate acyltransferase (C18:1) (G3PAT181), EC 2.3.1.15
   Glycerol 3-phosphate + cis-octadec-11-enoyl-[acyl-carrier protein] (n-C18:1) => 1-octadec-11-enoyl-sn-glycerol 3-phosphate + acyl carrier protein  (cytoplasm)
   Genes: plsX [BN2458_RS08240] and plsY [BN2458_RS01210]
   MetaNetX MNXR82928

149. 1-octadec-7-enoyl-sn-glycerol 3-phosphate O-acyltransferase (n-C18:1) (AGPAT181), EC 2.3.1.51
   1-octadec-11-enoyl-sn-glycerol 3-phosphate + cis-octadec-11-enoyl-[acyl-carrier protein] (n-C18:1) => acyl carrier protein + 1,2-dioctadec-11-enoyl-sn-glycerol 3-phosphate  (cytoplasm)
   Genes: BN2458_RS03725
   MetaNetX MNXR81588

150. Lysophospholipase L1 (2-acylglycerophosphotidate, n-C18:1) (LPLIPAL1A181), EC 3.1.1.5
   1-octadec-11-enoyl-sn-glycerol 3-phosphate + H2O => Glycerol 3-phosphate + H+ + octadecenoate (n-C18:1)  (cytoplasm)
   Genes: BN2458_RS01885
   MetaNetX MNXR69337

151. Glycerol-3-Phosphate Dehydrogenase (NAD) (G3PD1), EC 1.1.1.94
   Glycerol 3-phosphate + NAD+ <=> Dihydroxyacetone phosphate + H+ + NADH  (cytoplasm)
   Genes: BN2458_RS01520
   MetaNetX MNXR2438

152. Lysophospholipase L2 (2-acylglycerophosphotidate, n-C14:0) (LPLIPAL2A140), EC 3.1.1.5
   2-tetradecanoyl-sn-glycerol 3-phosphate + H2O => Glycerol 3-phosphate + 2 H+ + tetradecanoate (n-C14:0)  (cytoplasm)
   Genes: BN2458_RS01885
   MetaNetX MNXR69348

153. Lysophospholipase L2 (2-acylglycerophosphotidate, n-C14:1) (LPLIPAL2A141), EC 3.1.1.5
   2-tetradec-7-enoyl-sn-glycerol 3-phosphate + H2O => Glycerol 3-phosphate + 2 H+ + tetradecenoate (n-C14:1)  (cytoplasm)
   Genes: BN2458_RS01885
   MetaNetX MNXR69349

154. Lysophospholipase L2 (2-acylglycerophosphotidate, n-C16:0) (LPLIPAL2A160), EC 3.1.1.5
   2-hexadecanoyl-sn-glycerol 3-phosphate + H2O => Glycerol 3-phosphate + 2 H+ + Hexadecanoate (n-C16:0)  (cytoplasm)
   Genes: BN2458_RS01885
   MetaNetX MNXR83224

155. Lysophospholipase L2 (2-acylglycerophosphotidate, n-C16:1) (LPLIPAL2A161), EC 3.1.1.5
   2-hexadec-9-enoyl-sn-glycerol 3-phosphate + H2O => Glycerol 3-phosphate + 2 H+ + Hexadecenoate (n-C16:1)  (cytoplasm)
   Genes: BN2458_RS01885
   MetaNetX MNXR80385

156. Lysophospholipase L2 (2-acylglycerophosphotidate, n-C18:0) (LPLIPAL2A180), EC 3.1.1.5
   2-octadecanoyl-sn-glycerol 3-phosphate + H2O => Glycerol 3-phosphate + 2 H+ + octadecanoate (n-C18:0)  (cytoplasm)
   Genes: BN2458_RS01885
   MetaNetX MNXR83225

157. Lysophospholipase L2 (2-acylglycerophosphotidate, n-C18:1) (LPLIPAL2A181), EC 3.1.1.5
   2-octadec-11-enoyl-sn-glycerol 3-phosphate + H2O => Glycerol 3-phosphate + 2 H+ + octadecenoate (n-C18:1)  (cytoplasm)
   Genes: BN2458_RS01885
   MetaNetX MNXR69352

158. Lysophospholipase L2 (2-acylglycerophosphoethanolamine, n-C12:0) (LPLIPAL2E120), EC 3.1.1.5
   2-Acyl-sn-glycero-3-phosphoethanolamine (n-C12:0) + H2O => laurate + sn-Glycero-3-phosphoethanolamine + H+  (cytoplasm)
   Genes: BN2458_RS01885
   MetaNetX MNXR94217

159. Lysophospholipase L2 (2-acylglycerophosphoethanolamine, n-C14:0) (LPLIPAL2E140), EC 3.1.1.5
   2-Acyl-sn-glycero-3-phosphoethanolamine (n-C14:0) + H2O => sn-Glycero-3-phosphoethanolamine + H+ + tetradecanoate (n-C14:0)  (cytoplasm)
   Genes: BN2458_RS01885
   MetaNetX MNXR3312

160. Lysophospholipase L2 (2-acylglycerophosphoethanolamine, n-C14:1) (LPLIPAL2E141), EC 3.1.1.5
   2-Acyl-sn-glycero-3-phosphoethanolamine (n-C14:1) + H2O => sn-Glycero-3-phosphoethanolamine + H+ + tetradecenoate (n-C14:1)  (cytoplasm)
   Genes: BN2458_RS01885
   MetaNetX MNXR94218

161. Lysophospholipase L2 (2-acylglycerophosphoethanolamine, n-C16:0) (LPLIPAL2E160), EC 3.1.1.5
   2-Acyl-sn-glycero-3-phosphoethanolamine (n-C16:0) + H2O => sn-Glycero-3-phosphoethanolamine + H+ + Hexadecanoate (n-C16:0)  (cytoplasm)
   Genes: BN2458_RS01885
   MetaNetX MNXR69370

162. Lysophospholipase L2 (2-acylglycerophosphoethanolamine, n-C16:1) (LPLIPAL2E161), EC 3.1.1.5
   2-Acyl-sn-glycero-3-phosphoethanolamine (n-C16:1) + H2O => sn-Glycero-3-phosphoethanolamine + H+ + Hexadecenoate (n-C16:1)  (cytoplasm)
   Genes: BN2458_RS01885
   MetaNetX MNXR94219

163. Lysophospholipase L2 (2-acylglycerophosphoethanolamine, n-C18:0) (LPLIPAL2E180), EC 3.1.1.5
   2-Acyl-sn-glycero-3-phosphoethanolamine (n-C18:0) + H2O => sn-Glycero-3-phosphoethanolamine + H+ + octadecanoate (n-C18:0)  (cytoplasm)
   Genes: BN2458_RS01885
   MetaNetX MNXR69371

164. Lysophospholipase L2 (2-acylglycerophosphoethanolamine, n-C18:1) (LPLIPAL2E181), EC 3.1.1.5
   2-Acyl-sn-glycero-3-phosphoethanolamine (n-C18:1) + H2O => sn-Glycero-3-phosphoethanolamine + H+ + octadecenoate (n-C18:1)  (cytoplasm)
   Genes: BN2458_RS01885
   MetaNetX MNXR94220

165. Lysophospholipase L2 (2-acylglycerophosphoglycerol, n-C12:0) (LPLIPAL2G120), EC 3.1.1.5
   2-Acyl-sn-glycero-3-phosphoglycerol (n-C12:0) + H2O => laurate + Glycerophosphoglycerol + H+  (cytoplasm)
   Genes: BN2458_RS01885
   MetaNetX MNXR94221

166. Lysophospholipase L2 (2-acylglycerophosphoglycerol, n-C14:0) (LPLIPAL2G140), EC 3.1.1.5
   2-Acyl-sn-glycero-3-phosphoglycerol (n-C14:0) + H2O => Glycerophosphoglycerol + H+ + tetradecanoate (n-C14:0)  (cytoplasm)
   Genes: BN2458_RS01885
   MetaNetX MNXR94222

167. Lysophospholipase L2 (2-acylglycerophosphoglycerol, n-C14:1) (LPLIPAL2G141), EC 3.1.1.5
   2-Acyl-sn-glycero-3-phosphoglycerol (n-C14:1) + H2O => Glycerophosphoglycerol + H+ + tetradecenoate (n-C14:1)  (cytoplasm)
   Genes: BN2458_RS01885
   MetaNetX MNXR94223

168. Lysophospholipase L2 (2-acylglycerophosphoglycerol, n-C16:0) (LPLIPAL2G160), EC 3.1.1.5
   2-Acyl-sn-glycero-3-phosphoglycerol (n-C16:0) + H2O => Glycerophosphoglycerol + H+ + Hexadecanoate (n-C16:0)  (cytoplasm)
   Genes: BN2458_RS01885
   MetaNetX MNXR94224

169. Lysophospholipase L2 (2-acylglycerophosphoglycerol, n-C16:1) (LPLIPAL2G161), EC 3.1.1.5
   2-Acyl-sn-glycero-3-phosphoglycerol (n-C16:1) + H2O => Glycerophosphoglycerol + H+ + Hexadecenoate (n-C16:1)  (cytoplasm)
   Genes: BN2458_RS01885
   MetaNetX MNXR94225

170. Lysophospholipase L2 (2-acylglycerophosphoglycerol, n-C18:0) (LPLIPAL2G180), EC 3.1.1.5
   2-Acyl-sn-glycero-3-phosphoglycerol (n-C18:0) + H2O => Glycerophosphoglycerol + H+ + octadecanoate (n-C18:0)  (cytoplasm)
   Genes: BN2458_RS01885
   MetaNetX MNXR94226

171. Lysophospholipase L2 (2-acylglycerophosphoglycerol, n-C18:1) (LPLIPAL2G181), EC 3.1.1.5
   2-Acyl-sn-glycero-3-phosphoglycerol (n-C18:1) + H2O => Glycerophosphoglycerol + H+ + octadecenoate (n-C18:1)  (cytoplasm)
   Genes: BN2458_RS01885
   MetaNetX MNXR94227